A KEGG organism pathway
Organism: Vreelandella titanicae (Prokaryotes > Bacteria > other Gammaproteobacteria > Vreelandella)
Derived from the reference map by orthology, which does not show that the pathway is active here.
Only part of this genome's gene assignments is listed here.

[Reaction sequence 1]
(1) Nitrate => Nitrite. Nitrite + Acceptor + H2O <=> Nitrate + Reduced acceptor (R00798, EC 1.7.99.-). Catalysed by nitrate reductase / nitrite oxidoreductase, alpha subunit: HZS52_17280; nitrate reductase / nitrite oxidoreductase, beta subunit: narH (HZS52_17275); nitrate reductase gamma subunit: narI (HZS52_17265). Alternatively: Nitrate + Hydroquinone <=> Nitrite + Quinone + H2O (R09497, EC 1.7.5.1). Catalysed by nitrate reductase / nitrite oxidoreductase, alpha subunit: HZS52_17280; nitrate reductase / nitrite oxidoreductase, beta subunit: narH; nitrate reductase gamma subunit: narI.
(2) Nitrite => Ammonia. Ammonia + 3 NAD+ + 2 H2O <=> Nitrite + 3 NADH + 3 H+ (R00787, EC 1.7.1.15, 1.7.1.4). Catalysed by nitrite reductase (NADH) large subunit: nirB (HZS52_23160); nitrite reductase (NADH) small subunit: nirD (HZS52_23165); nitrite reductase [NAD(P)H] large subunit: HZS52_23155.

[Reaction sequence 2 (genes listed for only part of it)]
(1) Nitrate => Nitrite. Reaction R00798 (HZS52_17280, narH, narI), as in step 1 of reaction sequence 1.
(2) Nitrite => Nitric oxide. Reaction R00783 or R00785.
(3) Nitric oxide => Nitrous oxide. 2 Nitric oxide + 2 Ferrocytochrome c + 2 H+ <=> Nitrous oxide + 2 Ferricytochrome c + H2O (R00294, EC 1.7.2.5). Catalysed by nitric oxide reductase subunit B: HZS52_17365.
(4) Nitrous oxide => Nitrogen. Nitrogen + 2 Ferricytochrome c + H2O <=> Nitrous oxide + 2 Ferrocytochrome c + 2 H+ (R02804, EC 1.7.2.4). Catalysed by nitrous-oxide reductase: HZS52_17395.

The pathway described above: Nitrogen cycle - Vreelandella titanicae
KEGG pathway htt01310
Class: Pathway map

[Modules complete in this genome]
Dissimilatory nitrate reduction, nitrate => ammonia (M00530)
